ModelinRefCondition_e4p (SystemsBioinformatics/cbmpy): Folate Metabolism
Organism: an organism or community that the file does not name
12 reactions.
The model file names no subsystems; reactions are grouped by the subsystem or pathway that their identifiers have in BiGG, VMH, KEGG or MetaCyc, so a group may be only a fragment of its pathway.

- ATP + 2-Amino-4-hydroxy-6-hydroxymethyl-7,8-dihydropteridine -> H+ + AMP + 2-Amino-4-hydroxy-6-hydroxymethyl-7,8-dihydropteridine diphosphate in the cytosol. 2-amino-4-hydroxy-6-hydroxymethyldihydropteridine diphosphokinase, no gene assigned.
- 2-Amino-4-hydroxy-6-hydroxymethyl-7,8-dihydropteridine diphosphate + 4-Aminobenzoate -> Diphosphate + Dihydropteroate in the cytosol. dihydropteroate synthase (EC 2.5.1.15), no gene assigned.
- H+ + 5-Formyltetrahydrofolate <-> H2O + 5,10-Methenyltetrahydrofolate in the cytosol. aminomethyltransferase, no gene assigned.
- H2O + 5,10-Methenyltetrahydrofolate <-> H+ + 10-Formyltetrahydrofolate in the cytosol. methenyltetrahydrofolate cyclohydrolase (EC 1.5.1.15, 3.5.4.9), no gene assigned.
- H2O + 10-Formyltetrahydrofolate -> H+ + 5,6,7,8-Tetrahydrofolate + Formate in the cytosol. formyltetrahydrofolate deformylase (EC 3.5.1.10), no gene assigned.
- ATP + 5,6,7,8-Tetrahydrofolate + Formate -> ADP + Phosphate + 10-Formyltetrahydrofolate in the cytosol. formate-tetrahydrofolate ligase (EC 6.3.4.3), no gene assigned.
- NAD+ + 5,6,7,8-Tetrahydrofolate + Glycine -> NADH + CO2 + Ammonium + 5,10-Methylenetetrahydrofolate in the cytosol. Glycine Cleavage System (EC 1.4.4.2, 1.8.1.4, 2.1.2.10), no gene assigned.
- 2 H+ + NADH + 5,10-Methylenetetrahydrofolate -> NAD+ + 5-Methyltetrahydrofolate in the cytosol. 5,10-methylenetetrahydrofolate reductase (NADH) (EC 1.5.1.20), no gene assigned.
- NADP+ + 5,10-Methylenetetrahydrofolate -> NADPH + 5,10-Methenyltetrahydrofolate in the cytosol. methylenetetrahydrofolate dehydrogenase (NADP) (EC 1.5.1.5), no gene assigned.
- NAD+ + 5,10-Methylenetetrahydrofolate -> NADH + 5,10-Methenyltetrahydrofolate in the cytosol. methylenetetrahydrofolate dehydrogenase (NAD) (EC 1.5.1.15), no gene assigned.
- ATP + L-Glutamate + 5,6,7,8-Tetrahydrofolate <-> ADP + H+ + Phosphate + Tetrahydrofolyl-[Glu](2) in the cytosol. Tetrahydrofolate_L-glutamate gamma-ligase (ADP-forming) (EC 6.3.2.17), no gene assigned.
- NAD+ + H2O + Glycolaldehyde -> 2 H+ + NADH + Glycolate in the cytosol. Glycolaldehyde dehydrogenase (EC 1.2.1.21), no gene assigned.